filtered-Reactions.tbl (DriesClose/Validation-PaRMMoSaHN): L-rhamnose degradation I
Organism: an organism or community that the file does not name
5 reactions and 3 genes.

- ATP + L-Lyxulose → H+ + ADP + L-Xylulose 1-phosphate in the cytosol. ATP:L-xylulose 1-phosphotransferase (EC 2.7.1.5), encoded by BPNJPA_12235 or BPNJPA_12600.
- L-Rhamnose ⇌ L-Rhamnulose in the cytosol. L-Rhamnose ketol-isomerase (EC 5.3.1.14), encoded by BPNJPA_12595.
- ATP + L-Rhamnulose → H+ + ADP + L-Rhamnulose 1-phosphate in the cytosol. ATP:L-rhamnulose 1-phosphotransferase (EC 2.7.1.5), encoded by BPNJPA_12235 or BPNJPA_12600.
- beta-L-Rhamnose ⇌ L-Rhamnulose in the cytosol. L-Rhamnose ketol-isomerase (EC 5.3.1.14), encoded by BPNJPA_12595.
- alpha-L-Rhamnose ⇌ L-Rhamnulose in the cytosol. L-Rhamnose ketol-isomerase (EC 5.3.1.14), encoded by BPNJPA_12595.